One subsystem of AGORA2 Escherichia coli KTE230, a genome-scale metabolic model of Escherichia coli KTE230, version 2.01: 38 reactions and 70 genes.

- Water + Salicin 6-phosphate -> 2-(Hydroxymethyl)phenol + D-Glucose 6-phosphate in the cytosol. 6-phospho-beta-glucosidase (EC 3.2.1.86), encoded by WP_001350137.1 or A17Y_RS14910 or WP_000078752.1 or A17Y_RS08060 or WP_001534180.1 or WP_000643258.1 or A17Y_RS02545.
- D-Glucose 6-phosphate <-> beta-D-glucose 6-phosphate in the cytosol. alpha-D-Glucose 6-phosphate ketol-isomerase (EC 5.3.1.9), encoded by WP_000789981.1 or A17Y_RS00905.
- beta-D-glucose 6-phosphate <-> D-Fructose 6-phosphate in the cytosol. beta-D-Glucose 6-phosphate ketol-isomerase (EC 5.3.1.9), encoded by WP_000789981.1 or A17Y_RS00905.
- ATP + D-Fructose 6-phosphate -> ADP + D-Fructose 1,6-bisphosphate + proton in the cytosol. Phosphofructokinase (EC 2.7.1.11), encoded by 1181776.3.1990_23.peg or 1181776.3.4703_22.peg.
- D-Fructose 1,6-bisphosphate <-> Dihydroxyacetone phosphate + Glyceraldehyde 3-phosphate in the cytosol. Fructose-Bisphosphate Aldolase (EC 4.1.2.13), encoded by 1181776.3.2474_4.peg or 1181776.3.3289_5.peg or 1181776.3.4073_5.peg.
- Dihydroxyacetone phosphate <-> Glyceraldehyde 3-phosphate in the cytosol. Triose-Phosphate Isomerase (EC 5.3.1.1), encoded by 1181776.3.4706_45.peg.
- Glyceraldehyde 3-phosphate + Nicotinamide adenine dinucleotide + hydrogenphosphate <-> 3-Phospho-D-glyceroyl phosphate + proton + Nicotinamide adenine dinucleotide - reduced in the cytosol. Glyceraldehyde-3-Phosphate Dehydrogenase (EC 1.2.1.12, 1.2.1.59), encoded by 1181776.3.1709_11.peg.
- 3-Phospho-D-glyceroyl phosphate + Water -> 3-Phospho-D-glycerate + proton + hydrogenphosphate in the cytosol. Acylphosphatase (EC 3.6.1.7), encoded by A17Y_RS17925.
- 3-Phospho-D-glycerate + ATP <-> 3-Phospho-D-glyceroyl phosphate + ADP in the cytosol. Phosphoglycerate Kinase (EC 2.7.2.3), encoded by 1181776.3.3290_30.peg.
- 3-Phospho-D-glyceroyl phosphate <-> 2,3-bisphosphonato-D-glycerate(5-) + proton in the cytosol. Diphosphoglyceromutase (EC 5.4.2.4), encoded by A17Y_RS12090.
- D-Glycerate 2-phosphate <-> 3-Phospho-D-glycerate in the cytosol. Phosphoglycerate Mutase (EC 5.4.2.1, 5.4.2.11, 5.4.2.12), encoded by 1181776.3.243_33.peg or 1181776.3.971_33.peg.
- D-Fructose 1,6-bisphosphate + Water -> D-Fructose 6-phosphate + hydrogenphosphate in the cytosol. Fructose-Bisphosphatase (EC 3.1.3.11), encoded by 1181776.3.3299_10.peg or 1181776.3.4712_10.peg or 1181776.3.99_8.peg.
- D-Glucose 6-phosphate <-> D-Fructose 6-phosphate in the cytosol. Glucose-6-Phosphate Isomerase (EC 5.3.1.9), encoded by 1181776.3.4823_27.peg.
- beta D-Glucose 1-phosphate <-> beta-D-glucose 6-phosphate in the cytosol. phosphoglucomutase (EC 5.4.2.2), encoded by (A17Y_RS15680 or WP_001534213.1) or (A17Y_RS15680 or WP_001534213.1).
- D-Glucose 1-phosphate <-> D-Glucose 6-phosphate in the cytosol. Phosphoglucomutase (EC 5.4.2.2, 5.4.2.5, 5.4.2.8), encoded by A17Y_RS19160 or (WP_001534213.1 or A17Y_RS15680).
- Water + Salicin 6-phosphate -> 2-(Hydroxymethyl)phenol + beta-D-glucose 6-phosphate in the cytosol. Salicin 6 phosphate glucohydrolase (EC 3.2.1.86), encoded by (WP_001350137.1 or A17Y_RS14910 or WP_000078752.1 or A17Y_RS08060 or WP_001534180.1 or WP_000643258.1 or A17Y_RS02545) or (WP_000643258.1 or A17Y_RS02545 or WP_001350137.1 or A17Y_RS14910 or WP_000078752.1 or WP_001534180.1 or A17Y_RS08060).
- Arbutin 6-phosphate + Water -> D-Glucose 6-phosphate + Hydroquinone in the cytosol. Arbutin 6-phosphate glucohydrolase (EC 3.2.1.86), encoded by A17Y_RS02545 or WP_000643258.1 or WP_001534180.1 or A17Y_RS08060 or A17Y_RS14910 or WP_000078752.1 or WP_001350137.1.
- Arbutin 6-phosphate + Water -> beta-D-glucose 6-phosphate + Hydroquinone in the cytosol. Arbutin 6-phosphate glucohydrolase (EC 3.2.1.86), encoded by (WP_000078752.1 or A17Y_RS14910 or WP_001350137.1 or WP_001534180.1 or A17Y_RS08060 or WP_000643258.1 or A17Y_RS02545) or (WP_000643258.1 or A17Y_RS02545 or WP_001350137.1 or A17Y_RS14910 or WP_000078752.1 or WP_001534180.1 or A17Y_RS08060).
- alpha-D-Hexose 1-phosphate <-> alpha-D-Hexose 6-phosphate in the cytosol. alpha-D-Hexose 1-phosphate 1,6-phosphomutase, encoded by A17Y_RS15680 or WP_001534213.1.
- Ethanol + Nicotinamide adenine dinucleotide <-> Acetaldehyde + proton + Nicotinamide adenine dinucleotide - reduced in the cytosol. alcohol dehydrogenase (ethanol) (EC 1.1.1.1, 1.1.1.71), encoded by (WP_001528388.1 or A17Y_RS23005 or WP_000234746.1 or A17Y_RS15165 or WP_001058819.1 or A17Y_RS01705 or A17Y_RS16050 or A17Y_RS20635 or A17Y_RS03830 or A17Y_RS19220 or WP_000737369.1) or (WP_000737369.1 or WP_001058819.1 or A17Y_RS16050 or A17Y_RS01705 or A17Y_RS19220 or A17Y_RS20635 or A17Y_RS03830 or A17Y_RS15165 or WP_000234746.1 or A17Y_RS23005 or WP_001528388.1).
- Acetaldehyde + Water + Nicotinamide adenine dinucleotide -> Acetate + 2 proton + Nicotinamide adenine dinucleotide - reduced in the cytosol. Aldehyde Dehydrogenase (Acetaldehyde, NAD) (EC 1.2.1.3, 1.2.1.5), encoded by WP_000183973.1 or WP_000115964.1 or WP_000153502.1.
- Acetate + ATP + Coenzyme A -> Acetyl-CoA + AMP + Diphosphate in the cytosol. Acetyl Coenzyme A Synthetase (EC 6.2.1.1), encoded by WP_000078223.1 or A17Y_RS00600.
- S-Acetyldihydrolipoamide + Coenzyme A <-> Acetyl-CoA + dihydrolipoamide in the cytosol. pyruvate dehydrogenase (dihydrolipoamide) reversible (EC 2.3.1.12), encoded by A17Y_RS21910.
- dihydrolipoamide + Nicotinamide adenine dinucleotide -> proton + lipoamide + Nicotinamide adenine dinucleotide - reduced in the cytosol. pyruvate dehydrogenase (dihydrolipoamide dehydrogenase) (EC 1.8.1.4), encoded by A17Y_RS21905 or A17Y_RS00715 or A17Y_RS21905 or A17Y_RS20750.
- D-Glyceraldehyde + Water + Nicotinamide adenine dinucleotide -> D-glycerate + 2 proton + Nicotinamide adenine dinucleotide - reduced in the cytosol. aldehyde dehydrogenase D glyceraldehyde NAD, encoded by WP_000115964.1 or WP_000183973.1 or WP_000153502.1.
- 6-Phospho-beta-D-glucosyl-(1,4)-D-glucose + Water -> D-Glucose 6-phosphate + D-glucose in the cytosol. 6-phospho-beta-glucosidase (EC 3.2.1.86), encoded by (A17Y_RS02545 or WP_000643258.1 or WP_001534180.1 or A17Y_RS08060 or WP_001350137.1 or WP_000078752.1 or A17Y_RS14910) or (A17Y_RS14910 or WP_000078752.1 or WP_001350137.1 or A17Y_RS08060 or WP_001534180.1 or WP_000643258.1 or A17Y_RS02545).
- beta D-glucose <-> D-glucose in the cytosol. aldose 1-epimerase (glucose), reversible (EC 5.1.3.3), encoded by (A17Y_RS18920 or A17Y_RS01690) or A17Y_RS18905.
- ATP + D-glucose -> ADP + D-Glucose 6-phosphate + proton in the cytosol. Hexokinase (D-Glucose:ATP) (EC 2.7.1.1, 2.7.1.2), encoded by A17Y_RS10285 or WP_000170355.1.
- D-Glycerate 2-phosphate <-> Water + Phosphoenolpyruvate in the cytosol. Enolase (EC 4.2.1.11), encoded by 1181776.3.3137_3.peg.
- ADP + proton + Phosphoenolpyruvate -> ATP + Pyruvate in the cytosol. Pyruvate Kinase (EC 2.7.1.40), encoded by 1181776.3.1942_36.peg or 1181776.3.2126_36.peg.
- L-lactate + Nicotinamide adenine dinucleotide <-> proton + Nicotinamide adenine dinucleotide - reduced + Pyruvate in the cytosol. L-Lactate Dehydrogenase (EC 1.1.1.27), encoded by (A17Y_RS03750 or A17Y_RS07590) or (A17Y_RS07590 or A17Y_RS03750).
- ATP + Water + Pyruvate -> AMP + 2 proton + Phosphoenolpyruvate + hydrogenphosphate in the cytosol. phosphoenolpyruvate synthase (EC 2.7.9.2), encoded by A17Y_RS14225 or WP_000069372.1.
- ATP + D-Fructose 1-phosphate -> ADP + D-Fructose 1,6-bisphosphate + proton in the cytosol. fructose-1-phosphate kinase (EC 2.7.1.56), encoded by (unknown gene and (WP_000091263.1 or A17Y_RS11520)) or (A17Y_RS18915 or WP_000053414.1).
- D-Glucose 1-phosphate + Water -> D-glucose + hydrogenphosphate in the cytosol. Glucose-1-phosphatase, irreversible, encoded by A17Y_RS17800.
- ATP + D-Glucose 1-phosphate + proton -> ADP alpha-D-glucoside(2-) + Diphosphate in the cytosol. glucose-1-phosphate adenylyltransferase (EC 2.7.7.27), encoded by (WP_000253975.1 or A17Y_RS04640) and unknown gene.
- ATP + beta D-glucose -> ADP + beta-D-glucose 6-phosphate + proton in the cytosol. ATPD-glucose 6-phosphotransferase (EC 2.7.1.1), encoded by WP_000170355.1 or A17Y_RS10285.
- 3-Phospho-D-erythronate <-> Water + Phosphoenol-4-deoxy-3-tetrulosonate in the cytosol. 3-Phospho-D-erythronate hydro-lyase, encoded by A17Y_RS11060 or WP_001255606.1.
- ATP + D-Tagatose 6-phosphate -> ADP + proton + D-Tagatose 1,6-biphosphate in the cytosol. Phosphofructokinase (EC 2.7.1.11), encoded by ((WP_000091263.1 or A17Y_RS11520) and unknown gene) or A17Y_RS01530 or (WP_000053414.1 or A17Y_RS18915).

Subsystem: Glycolysis/gluconeogenesis